SRR9275264.asm1 (Gibbons-Lab/2021_microbiome_course_data): Glycine and Serine Metabolism
Organism: an organism or community that the file does not name
11 reactions and 15 genes.
The model file names no subsystems; reactions are grouped by the subsystem or pathway that their identifiers have in BiGG, VMH, KEGG or MetaCyc, so a group may be only a fragment of its pathway.

1. (S)-alpha-hydroxyglutarate dehydrogenase, EC 1.1.1.272, 1.1.1.399
   (S)-2-Hydroxyglutarate + Nicotinamide adenine dinucleotide ⇌ 2-Oxoglutarate + H+ + Nicotinamide adenine dinucleotide - reduced  (cytosol)
   Genes: k141_51_139

2. Glycerate kinase, EC 2.7.1.165, 2.7.1.31
   ATP + (R)-Glycerate → D-Glycerate 2-phosphate + ADP + H+  (cytosol)
   Genes: k141_40_90

3. Homoserine dehydrogenase  NADH   irreversible, EC 1.1.1.3
   L-Aspartate 4-semialdehyde + H+ + Nicotinamide adenine dinucleotide - reduced → L-Homoserine + Nicotinamide adenine dinucleotide  (cytosol)
   Genes: k141_44_19

4. Phosphoglycerate dehydrogenase, EC 1.1.1.95
   3-Phospho-D-glycerate + Nicotinamide adenine dinucleotide → 3-Phosphohydroxypyruvate + H+ + Nicotinamide adenine dinucleotide - reduced  (cytosol)
   Genes: k141_18_92 or k141_33_32 or k141_51_139 or (k141_33_32 and k141_51_139)

5. Phosphoserine transaminase, EC 2.6.1.52
   3-Phosphohydroxypyruvate + L-Glutamate → 2-Oxoglutarate + O-Phospho-L-serine  (cytosol)
   Genes: k141_8_11

6. Phosphoserine phosphatase (L-serine), EC 3.1.3.3
   H2O + O-Phospho-L-serine → Phosphate + L-Serine  (cytosol)
   Genes: k141_20_40 or k141_22_11 or (k141_14_33 and k141_22_11)

7. Glycine hydroxymethyltransferase, reversible, EC 2.1.2.1
   L-Serine + 5,6,7,8-Tetrahydrofolate ⇌ Glycine + H2O + 5,10-Methylenetetrahydrofolate  (cytosol)
   Genes: k141_37_75

8. L-serine deaminase, EC 4.3.1.15, 4.3.1.17, 4.3.1.19
   L-Serine → Ammonium + Pyruvate  (cytosol)
   Genes: k141_2_2 or k141_37_60

9. Phospho-L-serine phosphatase (periplasmic), EC 3.1.3.3
   H2O + O-Phospho-L-serine → Phosphate + L-Serine  (periplasm)
   Genes: k141_32_25

10. D-serine deaminase, EC 4.3.1.18
   D-Serine → Ammonium + Pyruvate  (cytosol)
   Genes: k141_37_60

11. L-threonine dehydrogenase, EC 1.1.1.103
   Nicotinamide adenine dinucleotide + L-Threonine → L-2-Amino-3-oxobutanoate + H+ + Nicotinamide adenine dinucleotide - reduced  (cytosol)
   Genes: k141_29_194 or k141_8_26

Genes: k141_51_139, k141_37_75, k141_40_90, k141_44_19, k141_18_92, k141_33_32, k141_8_11, k141_20_40, k141_22_11, k141_14_33, k141_32_25, k141_37_60, k141_2_2, k141_29_194, k141_8_26